Path2Models BMID000000142682: Folate biosynthesis
Organism: Ruminococcus torques L2-14
23 reactions and 11 genes.
The model assigns no subsystems; reactions are grouped by the KEGG pathway of their KEGG reaction, so a group may be only a fragment of its pathway. Arrows are two-way because the pipeline did not curate directions.

1. dihydrofolate:NAD+ oxidoreductase, EC 1.5.1.3
   H(+) + NADH(2-) + folate ⇌ dihydrofolate(2-) + NAD(+)  (intracellular)
   Genes: RTO_24020

2. 5,6,7,8-tetrahydrofolate:NAD+ oxidoreductase, EC 1.5.1.3
   H(+) + NADH(2-) + dihydrofolate(2-) ⇌ (6S)-5,6,7,8-tetrahydrofolate + NAD(+)  (intracellular)
   Genes: RTO_24020

3. 5,6,7,8-tetrahydrofolate:NAD+ oxidoreductase, EC 1.5.1.3
   2 H(+) + 2 NADH(2-) + folate ⇌ (6S)-5,6,7,8-tetrahydrofolate + 2 NAD(+)  (intracellular)
   Genes: RTO_24020

4. 5,6,7,8-tetrahydrofolate:NADP+ oxidoreductase, EC 1.5.1.3
   H(+) + dihydrofolate(2-) + NADPH ⇌ NADP(+) + (6S)-5,6,7,8-tetrahydrofolate  (intracellular)
   Genes: RTO_24020

5. dihydrofolate:NADP+ oxidoreductase, EC 1.5.1.3
   H(+) + NADPH + folate ⇌ dihydrofolate(2-) + NADP(+)  (intracellular)
   Genes: RTO_24020

6. 7,8-dihydropteroate:L-glutamate ligase (ADP-forming), EC 6.3.2.12, 6.3.2.17
   H(+) + dihydrofolate(2-) + ADP + phosphate ⇌ ATP + L-glutamate + 7,8-dihydropteroate  (intracellular)
   Genes: RTO_08920

7. 2-amino-4-hydroxy-6-hydroxymethyl-7,8-dihydropteridine-diphosphate:4-aminobenzoate 2-amino-4-hydroxydihydropteridine-6-methenyltransferase, EC 2.5.1.15
   2-Amino-4-hydroxy-6-hydroxymethyl-7,8-dihydropteridine diphosphate + 4-aminobenzoate ⇌ diphosphate(3-) + 7,8-dihydropteroate  (intracellular)
   Genes: RTO_04690

8. 2-amino-4-hydroxy-6-hydroxymethyl-7,8-dihydropteridine:4-aminobenzoate 2-amino-4-hydroxydihydropteridine-6-methenyltransferase, EC 2.5.1.15
   H2O + 7,8-dihydropteroate ⇌ 4-aminobenzoate + 2-amino-6-(hydroxymethyl)-7,8-dihydropteridin-4-ol  (intracellular)
   Genes: RTO_04690

9. ATP:2-amino-4-hydroxy-6-hydroxymethyl-7,8-dihydropteridine 6'-pyrophosphotransferase, EC 2.7.6.3
   H(+) + 2-Amino-4-hydroxy-6-hydroxymethyl-7,8-dihydropteridine diphosphate + AMP ⇌ ATP + 2-amino-6-(hydroxymethyl)-7,8-dihydropteridin-4-ol  (intracellular)
   Genes: RTO_04700

10. 2-amino-4-hydroxy-6-(D-erythro-1,2,3-trihydroxypropyl)-7,8-dihydropteridine glycolaldehyde-lyase, EC 4.1.2.25
   7,8-dihydroneopterin ⇌ glycolaldehyde + 2-amino-6-(hydroxymethyl)-7,8-dihydropteridin-4-ol  (intracellular)
   Genes: RTO_04700

11. GTP 8,9-lyase (cyclic pyranopterin monophosphate-forming), EC 4.1.99.18
   H2O + GTP ⇌ diphosphate(3-) + cyclic pyranopterin monophosphate hydrate  (intracellular)
   Genes: RTO_15450 or RTO_15470

12. Tetrahydrofolyl-[Glu](n):L-glutamate gamma-ligase (ADP-forming), EC 6.3.2.17
   Tetrahydrofolyl-[Glu](n) + ATP + L-glutamate ⇌ Tetrahydrofolyl-[Glu](n) + ADP + phosphate  (intracellular)
   Genes: RTO_08920

13. Tetrahydrofolate:L-glutamate gamma-ligase (ADP-forming), EC 6.3.2.17
   ATP + (6S)-5,6,7,8-tetrahydrofolate + L-glutamate ⇌ a tetrahydrofolate-glutamate + ADP + phosphate  (intracellular)
   Genes: RTO_08920

14. 5,6,7,8-tetrahydrofolate:NADP+ oxidoreductase, EC 1.5.1.3
   2 H(+) + 2 NADPH + folate ⇌ 2 NADP(+) + (6S)-5,6,7,8-tetrahydrofolate  (intracellular)
   Genes: RTO_24020

15. 7-aminomethyl-7-carbaguanine:NADP+ oxidoreductase, EC 1.7.1.13
   3 H(+) + 7-cyano-7-deazaguanine + 2 NADPH ⇌ 7-ammoniomethyl-7-deazaguanine + 2 NADP(+)  (intracellular)
   Genes: RTO_27680

16. GTP 8,9-hydrolase, EC 3.5.4.16
   H(+) + H2O + GTP ⇌ Formamidopyrimidine nucleoside triphosphate  (intracellular)
   Genes: RTO_04670

17. formamidopyrimidine nucleoside triphosphate amidohydrolase, EC 3.5.4.16
   H2O + Formamidopyrimidine nucleoside triphosphate ⇌ 2 H(+) + formate + triaminopyrimidine triphosphate  (intracellular)
   Genes: RTO_04670

18. 2,5-Diaminopyrimidine nucleoside triphosphate mutase, EC 3.5.4.16
   H(+) + triaminopyrimidine triphosphate ⇌ 2,5-Diamino-6-(5'-triphosphoryl-3',4'-trihydroxy-2'-oxopentyl)- amino-4-oxopyrimidine  (intracellular)
   Genes: RTO_04670

19. 2-Amino-4-hydroxy-6-(erythro-1,2,3-trihydroxypropyl) dihydropteridine triphosphate hydrolase, EC 3.5.4.16
   H(+) + H2O + 7,8-dihydroneopterin 3'-triphosphate(4-) ⇌ 2,5-Diamino-6-(5'-triphosphoryl-3',4'-trihydroxy-2'-oxopentyl)- amino-4-oxopyrimidine  (intracellular)
   Genes: RTO_04670

20. 7-carboxy-7-carbaguanine:ammonia ligase (ADP-forming), EC 6.3.4.20
   H(+) + H2O + 7-cyano-7-deazaguanine + ADP + phosphate ⇌ NH4(+) + ATP + 7-carboxy-7-deazaguanine  (intracellular)
   Genes: RTO_27670

21. 6-carboxy-5,6,7,8-tetrahydropterin ammonia-lyase, EC 4.3.99.3
   H(+) + 6-carboxy-5,6,7,8-tetrahydropterin ⇌ NH4(+) + 7-carboxy-7-deazaguanine  (intracellular)
   Genes: RTO_27660

22. 2-amino-4-hydroxy-6-(erythro-1,2,3-trihydroxypropyl) dihydropteridine triphosphate lyase, EC 4.2.3.12
   H(+) + triphosphate(4-) + 6-pyruvoyl-5,6,7,8-tetrahydropterin ⇌ H(+) + 7,8-dihydroneopterin 3'-triphosphate(4-)  (intracellular)
   Genes: RTO_27650

23. 7,8-dihydroneopterin 3'-triphosphate acetaldehyde-lyase (6-carboxy-5,6,7,8-tetrahydropterin and triphosphate-forming), EC 4.1.2.50
   H(+) + H2O + 7,8-dihydroneopterin 3'-triphosphate(4-) ⇌ 2 H(+) + 6-carboxy-5,6,7,8-tetrahydropterin + triphosphate(4-) + acetaldehyde  (intracellular)
   Genes: RTO_27650